Bacteroides_fragilis (ChildrenGutMicrobialGEMs): Galactose metabolism
Organism: Bacteroides fragilis
10 reactions.

reaction | equation | compartment | EC | gene rule | PMID
ATP:D-tagatose-6-phosphate 1-phosphotransferase | ATP + D-Tagatose 6-phosphate <=> ADP + D-Tagatose 1,6-biphosphate | cyrosol | 2.7.1.11 | - | -
UDPglucose 4-epimerase | UDP-glucose <=> UDP-galactose | cyrosol | 5.1.3.2 | - | -
rxn03838 | H2O + Manninotriose => Melibiose + Galactose | cyrosol | 3.2.1.22 | - | -
ATP:D-galactose 1-phosphotransferase | ATP + Galactose <=> ADP + D-Galactose 1-phosphate | cyrosol | 2.7.1.6 | - | -
UTP:alpha-D-hexose-1-phosphate uridylyltransferase | UTP + D-Galactose 1-phosphate => PPi + UDP-galactose | cyrosol | 2.7.7.10 | unknown gene | -
UDPglucose:alpha-D-galactose-1-phosphate uridylyltransferase | UDP-glucose + D-Galactose 1-phosphate => Glucose-1-phosphate + UDP-galactose | cyrosol | 2.7.7.12 | unknown gene | -
alpha-D-Glucoside glucohydrolase | H2O + Melibiose <=> D-Glucose + Galactose | cyrosol | 3.2.1.20 | - | -
a-galactosidase (stachyose) | H2O + Stachyose => Melitose + Galactose | cyrosol | 3.2.1.22 | - | -
Raffinose fructohydrolase | H2O + Melitose => Melibiose + D-Fructose | cyrosol | 3.2.1.26 | - | -
Raffinose galactohydrolase | H2O + Melitose => Galactose + Sucrose | cyrosol | 3.2.1.22 | - | -